Reactions with no subsystem in an organism or community that the file does not name (part 3 of 4)
Subsystem of unknown_taxon_SEED_model (freiburgermsu/CommScores), a genome-scale metabolic model of an organism or community that the file does not name. It holds 402 reactions and 550 genes.

183. 2-acyl-glycerophospho-glycerol acyltransferase (n-C18:1) (rxn07966_c0), EC 2.3.1.40
   ATP + octadecenoate + 2-Acyl-sn-glycero-3-phosphoglycerol octadec-11-enoyl => PPi + AMP + H+ + Phosphatidylglycerol dioctadec-11-enoyl  (cytosol)
   Genes: KA_S6_assembly.RAST.CDS.2010 or KA_S6_assembly.RAST.CDS.2010

184. 2-acyl-glycerophospho-ethanolamine acyltransferase (n-C18:1) (rxn07952_c0), EC 2.3.1.40
   ATP + octadecenoate + 2-Acyl-sn-glycero-3-phosphoethanolamine octadec-11-enoyl => PPi + AMP + H+ + phosphatidylethanolamine dioctadec-11-enoyl  (cytosol)
   Genes: KA_S6_assembly.RAST.CDS.2010 or KA_S6_assembly.RAST.CDS.2010

185. fatty-acid--CoA ligase (octadecenoate) (rxn09448_c0)
   ATP + CoA + octadecenoate => PPi + AMP + Octadecenoyl-CoA  (cytosol)
   Genes: KA_S6_assembly.RAST.CDS.1082 or KA_S6_assembly.RAST.CDS.1082_mRNA

186. Sulfate adenyltransferase (rxn09240_c0)
   H2O + ATP + GTP + Sulfate => Phosphate + PPi + GDP + H+ + APS  (cytosol)
   Genes: (KA_S6_assembly.RAST.CDS.1945 or KA_S6_assembly.RAST.CDS.1945_mRNA) and (KA_S6_assembly.RAST.CDS.1946 or KA_S6_assembly.RAST.CDS.1946_mRNA)

187. L-allo-threonine dehydrogenase (rxn08172_c0)
   NADP + L-Allothreonine <=> NADPH + H+ + L-2-Amino-acetoacetate  (cytosol)
   Genes: KA_S6_assembly.RAST.CDS.1435

188. O-Succinylbenzoyl-CoA 1,4-dihydroxy-2-naphthoate-lyase (rxn02898_c0), EC 4.1.3.36
   Succinylbenzoyl-CoA => CoA + 1-4-Dihydroxy-2-naphthoate  (cytosol)
   Genes: KA_S6_assembly.RAST.CDS.658 or KA_S6_assembly.RAST.CDS.658_mRNA

189. succinate dehyrdogenase (rxn10126_c0)
   FADH2 + Ubiquinone-8 => FAD + H+ + Ubiquinol-8  (cytosol)
   Genes: (KA_S6_assembly.RAST.CDS.136 or KA_S6_assembly.RAST.CDS.136_mRNA) and (KA_S6_assembly.RAST.CDS.135 or KA_S6_assembly.RAST.CDS.135_mRNA) and (KA_S6_assembly.RAST.CDS.134 or KA_S6_assembly.RAST.CDS.134_mRNA) and (KA_S6_assembly.RAST.CDS.133 or KA_S6_assembly.RAST.CDS.133_mRNA)

190. 12-methyl-3-hydroxy-tetra-decanoyl-ACP hydro-lyase (rxn05377_c0), EC 4.2.1.0
   12-methyl-3-hydroxy-tetra-decanoyl-ACP <=> H2O + 12-methyl-trans-tetra-dec-2-enoyl-ACP  (cytosol)
   Genes: KA_S6_assembly.RAST.CDS.2735

191. 12-methyl-trans-tetra-dec-2-enoyl-ACP:NAD+ oxidoreductase (A-specific) (rxn05437_c0), EC 1.3.1.0
   NADH + H+ + 12-methyl-trans-tetra-dec-2-enoyl-ACP => NAD + 12-methyl-tetra-decanoyl-ACP  (cytosol)
   Genes: KA_S6_assembly.RAST.CDS.1727 or KA_S6_assembly.RAST.CDS.1727_mRNA

192. Lactose galactohydrolase (rxn00816_c0), EC 3.2.1.108, 3.2.1.23
   H2O + LACT <=> D-Glucose + Galactose  (cytosol)
   Genes: KA_S6_assembly.RAST.CDS.461 or KA_S6_assembly.RAST.CDS.461_mRNA

193. Maltodextrin glucosidase (maltopentaose) (rxn08934_c0)
   H2O + Maltopentaose <=> D-Glucose + Maltotetraose  (cytosol)
   Genes: KA_S6_assembly.RAST.CDS.527 or KA_S6_assembly.RAST.CDS.527_mRNA

194. Maltodextrin glucosidase (maltohexaose) (rxn08935_c0)
   H2O + Maltohexaose <=> D-Glucose + Maltopentaose  (cytosol)
   Genes: KA_S6_assembly.RAST.CDS.527 or KA_S6_assembly.RAST.CDS.527_mRNA

195. D glucose aldose ketose isomerase (rxn00223_c0), EC 5.3.1.5
   D-Glucose <=> D-Fructose  (cytosol)
   Genes: KA_S6_assembly.RAST.CDS.3134

196. beta-glucosidase (methyl-alpha-D-glucoside) (rxn09978_c0), EC 3.2.1.21
   H2O + alpha-Methyl-D-glucoside <=> D-Glucose + Methanol  (cytosol)
   Genes: KA_S6_assembly.RAST.CDS.1594 or KA_S6_assembly.RAST.CDS.1594_mRNA or KA_S6_assembly.RAST.CDS.2014 or KA_S6_assembly.RAST.CDS.2014_mRNA

197. beta-glucosidase (rxn09979_c0), EC 3.2.1.21
   H2O + beta-Methylglucoside <=> D-Glucose + Methanol  (cytosol)
   Genes: KA_S6_assembly.RAST.CDS.1594 or KA_S6_assembly.RAST.CDS.1594_mRNA or KA_S6_assembly.RAST.CDS.2014 or KA_S6_assembly.RAST.CDS.2014_mRNA

198. Amylomaltase (maltohexaose) (rxn08129_c0), EC 2.4.1.25
   Maltose + Maltohexaose <=> D-Glucose + Maltoheptaose  (cytosol)
   Genes: KA_S6_assembly.RAST.CDS.3285 or KA_S6_assembly.RAST.CDS.3285_mRNA

199. Maltodextrin phosphorylase (maltoheptaose) (rxn08943_c0)
   Phosphate + Maltoheptaose <=> Glucose-1-phosphate + Maltohexaose  (cytosol)
   Genes: KA_S6_assembly.RAST.CDS.3284 or KA_S6_assembly.RAST.CDS.3284_mRNA

200. Maltodextrin phosphorylase (maltopentaose) (rxn08941_c0)
   Phosphate + Maltopentaose <=> Glucose-1-phosphate + Maltotetraose  (cytosol)
   Genes: (KA_S6_assembly.RAST.CDS.3284 or KA_S6_assembly.RAST.CDS.3284_mRNA) or (KA_S6_assembly.RAST.CDS.3278 or KA_S6_assembly.RAST.CDS.3278_mRNA)

201. 1 4 alpha glucan branching enzyme (rxn05740_c0)
   Phosphate + Glycogen <=> Glucose-1-phosphate + glycogen(n-1)  (cytosol)
   Genes: KA_S6_assembly.RAST.CDS.3278 or KA_S6_assembly.RAST.CDS.3278_mRNA

202. Maltodextrin phosphorylase (maltohexaose) (rxn08942_c0)
   Phosphate + Maltohexaose <=> Glucose-1-phosphate + Maltopentaose  (cytosol)
   Genes: (KA_S6_assembly.RAST.CDS.3284 or KA_S6_assembly.RAST.CDS.3284_mRNA) or (KA_S6_assembly.RAST.CDS.3278 or KA_S6_assembly.RAST.CDS.3278_mRNA)

203. glycogen synthase (ADPGlc) (rxn08615_c0), EC 2.4.1.21
   ADPglucose + glycogen(n-1) <=> ADP + Glycogen  (cytosol)
   Genes: KA_S6_assembly.RAST.CDS.3277 or KA_S6_assembly.RAST.CDS.3277_mRNA

204. P1 P5 bis5 adenosylpentaphosphate nucleotidohydrolase ATP forming (rxn08137_c0), EC 3.6.1.61
   H2O + Bis(5'-adenosyl) pentaphosphate <=> ATP + ADP  (cytosol)
   Genes: KA_S6_assembly.RAST.CDS.2469 or KA_S6_assembly.RAST.CDS.2469_mRNA

205. 8-methyl-3-hydroxy-decanoyl-ACP hydro-lyase (rxn05369_c0), EC 4.2.1.0
   8-methyl-3-hydroxy-decanoyl-ACP <=> H2O + 8-methyl-trans-dec-2-enoyl-ACP  (cytosol)
   Genes: KA_S6_assembly.RAST.CDS.2735

206. 8-methyl-trans-dec-2-enoyl-ACP:NAD+ oxidoreductase (A-specific) (rxn05435_c0), EC 1.3.1.0
   NADH + H+ + 8-methyl-trans-dec-2-enoyl-ACP => NAD + 8-methyl-decanoyl-ACP  (cytosol)
   Genes: KA_S6_assembly.RAST.CDS.1727 or KA_S6_assembly.RAST.CDS.1727_mRNA

207. Methyltransferase (rxn11944_c0), EC 2.1.1.-
   S-Adenosyl-L-methionine + Tetrahydropteroyltri-L-glutamate => S-Adenosyl-homocysteine + H+ + 5-Methyltetrahydropteroyltri-L-glutamate  (cytosol)
   Genes: KA_S6_assembly.RAST.CDS.2962 or KA_S6_assembly.RAST.CDS.2962_mRNA or KA_S6_assembly.RAST.CDS.4126 or KA_S6_assembly.RAST.CDS.4126_mRNA

208. S adenosyl L methionine E prop 1 ene 1 2 3 tricarboxylate 2 O methyltransferase (rxn04016_c0), EC 2.1.1.144
   S-Adenosyl-L-methionine + trans-Aconitate <=> S-Adenosyl-homocysteine + (E)-3-(Methoxycarbonyl)pent-2-enedioate  (cytosol)
   Genes: KA_S6_assembly.RAST.CDS.1478 or KA_S6_assembly.RAST.CDS.1478_mRNA

209. diacylglycerol kinase (n-C14:1) (rxn08296_c0), EC 2.7.1.107
   ATP + 1,2-Diacyl-sn-glycerol ditetradec-7-enoyl => ADP + 1,2-ditetradec-7-enoyl-sn-glycerol 3-phosphate  (cytosol)
   Genes: KA_S6_assembly.RAST.CDS.3816 or KA_S6_assembly.RAST.CDS.3816_mRNA

210. CDP-diacylglycerol synthetase (n-C14:1) (rxn08308_c0), EC 2.7.7.41
   CTP + 1,2-ditetradec-7-enoyl-sn-glycerol 3-phosphate => PPi + H+ + CDP-1,2-ditetradec-7-enoylglycerol  (cytosol)
   Genes: KA_S6_assembly.RAST.CDS.2593 or KA_S6_assembly.RAST.CDS.2593_mRNA

211. CDP-Diacylglycerol pyrophostatase (n-C14:1) (rxn08201_c0), EC 3.6.1.26
   H2O + CDP-1,2-ditetradec-7-enoylglycerol => CMP + H+ + 1,2-ditetradec-7-enoyl-sn-glycerol 3-phosphate  (cytosol)
   Genes: KA_S6_assembly.RAST.CDS.3053 or KA_S6_assembly.RAST.CDS.3053_mRNA

212. anteisoheptadecanoyl-Diacylglycerol kinase (rxn10254_c0), EC 2.7.1.107
   ATP + 1,2-Dianteisoheptadecanoyl-sn-glycerol <=> ADP + 1,2-dianteisoheptadecanoyl-sn-glycerol 3-phosphate  (cytosol)
   Genes: KA_S6_assembly.RAST.CDS.3816 or KA_S6_assembly.RAST.CDS.3816_mRNA

213. anteisoheptadecanoyl-phosphatidate cytidylyltransferase (rxn10221_c0), EC 2.7.7.41
   CTP + 1,2-dianteisoheptadecanoyl-sn-glycerol 3-phosphate => PPi + H+ + CDP-1,2-dianteisoheptadecanoylglycerol  (cytosol)
   Genes: KA_S6_assembly.RAST.CDS.2593 or KA_S6_assembly.RAST.CDS.2593_mRNA

214. 5-methyl-3-hydroxy-hexanoyl-ACP hydro-lyase (rxn05386_c0), EC 4.2.1.0
   5-methyl-3-hydroxy-hexanoyl-ACP <=> H2O + 5-methyl-trans-hex-2-enoyl-ACP  (cytosol)
   Genes: KA_S6_assembly.RAST.CDS.2735 or (KA_S6_assembly.RAST.CDS.2598 or KA_S6_assembly.RAST.CDS.2598_mRNA)

215. 5-methyl-trans-hex-2-enoyl-ACP:NAD+ oxidoreductase (A-specific) (rxn05439_c0), EC 1.3.1.0
   NADH + H+ + 5-methyl-trans-hex-2-enoyl-ACP => NAD + 5-methyl-hexanoyl-ACP  (cytosol)
   Genes: KA_S6_assembly.RAST.CDS.1727 or KA_S6_assembly.RAST.CDS.1727_mRNA

216. FMNH2-dependent monooxygenase (sulfoacetate) (rxn08471_c0)
   O2 + FMNH2 + Sulfoacetate => H2O + Glyoxalate + FMN + H+ + Sulfite  (cytosol)
   Genes: KA_S6_assembly.RAST.CDS.2724 or KA_S6_assembly.RAST.CDS.2724_mRNA

217. aldehyde dehydrogenase (glyoxylate, NAD) (rxn05734_c0)
   H2O + NAD + Glyoxalate <=> NADH + 2 H+ + Oxalate  (cytosol)
   Genes: KA_S6_assembly.RAST.CDS.2133 or KA_S6_assembly.RAST.CDS.2133_mRNA or KA_S6_assembly.RAST.CDS.3114 or KA_S6_assembly.RAST.CDS.3114_mRNA

218. RXN-13329 (rxn23589_c0)
   NH3 + Glyoxalate => H2O + Iminoglycine  (cytosol)
   Genes: unknown gene

219. 7-methyl-3-hydroxy-octanoyl-ACP hydro-lyase (rxn05390_c0), EC 4.2.1.0
   7-methyl-3-hydroxy-octanoyl-ACP <=> H2O + 7-methyl-trans-oct-2-enoyl-ACP  (cytosol)
   Genes: KA_S6_assembly.RAST.CDS.2735 or (KA_S6_assembly.RAST.CDS.2598 or KA_S6_assembly.RAST.CDS.2598_mRNA)

220. 7-methyl-trans-oct-2-enoyl-ACP:NAD+ oxidoreductase (A-specific) (rxn05440_c0), EC 1.3.1.0
   NADH + H+ + 7-methyl-trans-oct-2-enoyl-ACP => NAD + 7-methyl-octanoyl-ACP  (cytosol)
   Genes: KA_S6_assembly.RAST.CDS.1727 or KA_S6_assembly.RAST.CDS.1727_mRNA

221. Spermidine acetyltransferase (N8) (rxn09265_c0), EC 2.3.1.57
   Acetyl-CoA + Spermidine => CoA + H+ + N8-Acetylspermidine  (cytosol)
   Genes: KA_S6_assembly.RAST.CDS.1425 or KA_S6_assembly.RAST.CDS.1425_mRNA

222. ATP L selenomethione S adenosyltransferase (rxn03264_c0), EC 2.5.1.6
   H2O + ATP + Selenomethionine => Phosphate + PPi + H+ + Se-Adenosylselenomethionine  (cytosol)
   Genes: KA_S6_assembly.RAST.CDS.2087 or KA_S6_assembly.RAST.CDS.2087_mRNA

223. (S)-Malate:oxygen oxidoreductase (rxn00264_c0), EC 1.1.3.3
   O2 + L-Malate => H2O2 + Oxaloacetate  (cytosol)
   Genes: KA_S6_assembly.RAST.CDS.693 or KA_S6_assembly.RAST.CDS.693_mRNA

224. NAD kinase (dTTP) (rxn10060_c0), EC 2.7.1.23
   NAD + TTP => NADP + H+ + dTDP  (cytosol)
   Genes: KA_S6_assembly.RAST.CDS.1772 or KA_S6_assembly.RAST.CDS.1772_mRNA

225. palmitoyl-lipoteichoic acid synthesis (n=24), linked, N-acetylglucosamine substituted (rxn10307_c0), EC 2.7.8.-
   24 UDP-N-acetylglucosamine + Palmitoyllipoteichoic acid (n=24), linked, unsubstituted <=> 24 UDP + Palmitoyllipoteichoic acid (n=24), linked, N-acetyl-D-glucosamine  (cytosol)
   Genes: KA_S6_assembly.RAST.CDS.4222 or KA_S6_assembly.RAST.CDS.4222_mRNA

226. methionyl aminopeptidase (rxn12638_c0)
   H2O + gly-pro-L => Glycine + L-Proline  (cytosol)
   Genes: (KA_S6_assembly.RAST.CDS.1378 or KA_S6_assembly.RAST.CDS.1378_mRNA or KA_S6_assembly.RAST.CDS.2586 or KA_S6_assembly.RAST.CDS.2586_mRNA) or (KA_S6_assembly.RAST.CDS.2338 or KA_S6_assembly.RAST.CDS.2338_mRNA or KA_S6_assembly.RAST.CDS.3630 or KA_S6_assembly.RAST.CDS.3630_mRNA) or (KA_S6_assembly.RAST.CDS.215 or KA_S6_assembly.RAST.CDS.215_mRNA) or (KA_S6_assembly.RAST.CDS.2721 or KA_S6_assembly.RAST.CDS.2721_mRNA) or KA_S6_assembly.RAST.CDS.5 or (KA_S6_assembly.RAST.CDS.3676 or KA_S6_assembly.RAST.CDS.3676_mRNA) or KA_S6_assembly.RAST.CDS.5

227. proline oxidase (rxn13741_c0), EC 1.5.1.2
   L-Proline + Ubiquinone-8 => H+ + 1-Pyrroline-5-carboxylate + Ubiquinol-8  (cytosol)
   Genes: KA_S6_assembly.RAST.CDS.2803

228. FACOAL150(anteiso) (rxn05248_c0), EC 6.2.1.3
   ATP + CoA + fa4 => PPi + AMP + fa4coa  (cytosol)
   Genes: KA_S6_assembly.RAST.CDS.1082 or KA_S6_assembly.RAST.CDS.1082_mRNA

229. UDP-N-acetyl-D-mannosaminuronic acid transferase (rxn08045_c0)
   Undecaprenyl diphospho N-acetyl-glucosamine + UDP-N-acetyl-D-mannosaminouronate <=> UDP + Undecaprenyl-diphospho-N-acetylglucosamine-N-acetylmannosaminuronate  (cytosol)
   Genes: KA_S6_assembly.RAST.CDS.4233 or KA_S6_assembly.RAST.CDS.4233_mRNA

230. N-Acetyl-D-glucosamine(anhydrous)N-Acetylmuramyl-tetrapeptide beta -1,4-N-acetylglucosaminidase (rxn08078_c0)
   H2O + N-Acetyl-D-glucosamine(anhydrous)N-Acetylmuramyl-tetrapeptide <=> N-Acetyl-D-glucosamine + 1,6-anhydrous-N-Acetylmuramyl-tetrapeptide  (cytosol)
   Genes: KA_S6_assembly.RAST.CDS.2326 or KA_S6_assembly.RAST.CDS.2326_mRNA or KA_S6_assembly.RAST.CDS.2898 or KA_S6_assembly.RAST.CDS.2898_mRNA

231. anhydrous-N-Acetylmuramyl-tetrapeptide amidase (rxn08124_c0)
   H2O + 1,6-anhydrous-N-Acetylmuramyl-tetrapeptide <=> L-alanine-D-glutamate-meso-2,6-diaminoheptanedioate-D-alanine + 1,6-anhydrous-N-Acetylmuramate  (cytosol)
   Genes: (KA_S6_assembly.RAST.CDS.2526 or KA_S6_assembly.RAST.CDS.2526_mRNA or KA_S6_assembly.RAST.CDS.2657) or (KA_S6_assembly.RAST.CDS.1991 or KA_S6_assembly.RAST.CDS.1991_mRNA or KA_S6_assembly.RAST.CDS.2238 or KA_S6_assembly.RAST.CDS.2238_mRNA or KA_S6_assembly.RAST.CDS.2657 or KA_S6_assembly.RAST.CDS.3599 or KA_S6_assembly.RAST.CDS.3599_mRNA)

232. UDP-N-acetylmuramate:L-alanyl-gamma-D-glutamyl-meso-diaminopimelate-D-alanine ligase (rxn09360_c0)
   ATP + UDP-MurNAc + L-alanine-D-glutamate-meso-2,6-diaminoheptanedioate-D-alanine => ADP + Phosphate + H+ + UDP-N-acetylmuramoyl-L-alanyl-D-gamma-glutamyl-meso-2,6-diaminopimelate-D-alanine  (cytosol)
   Genes: KA_S6_assembly.RAST.CDS.2300 or KA_S6_assembly.RAST.CDS.2300_mRNA

233. UDP-N-acetylmuramoyl-L-alanyl-D-gamma-glutamyl-meso-2,6-diaminopimelate-D-alanine L,D-carboxypeptidase (rxn09359_c0)
   H2O + UDP-N-acetylmuramoyl-L-alanyl-D-gamma-glutamyl-meso-2,6-diaminopimelate-D-alanine <=> D-Alanine + UDP-N-acetylmuramoyl-L-alanyl-D-gamma-glutamyl-meso-2-6-diaminopimelate  (cytosol)
   Genes: KA_S6_assembly.RAST.CDS.1099 or KA_S6_assembly.RAST.CDS.1099_mRNA

234. myristoyl-lipoteichoic acid synthesis (n=24), unlinked, D-alanine substituted (rxn10317_c0)
   24 ATP + 24 D-Alanine + Myristoyllipoteichoic acid (n=24), linked, unsubstituted => 24 PPi + 24 AMP + 50 H+ + Myristoyllipoteichoic acid (n=24), linked, D-alanine substituted  (cytosol)
   Genes: KA_S6_assembly.RAST.CDS.2919 or KA_S6_assembly.RAST.CDS.2919_mRNA

235. isopentadecanoyl-lipoteichoic acid synthesis (n=24), unlinked, D-alanine substituted (rxn10322_c0)
   24 ATP + 24 D-Alanine + Isopentadecanoyllipoteichoic acid (n=24), linked, unsubstituted => 24 PPi + 24 AMP + 48 H+ + Isopentadecanoyllipoteichoic acid (n=24), linked, D-alanine substituted  (cytosol)
   Genes: KA_S6_assembly.RAST.CDS.2919 or KA_S6_assembly.RAST.CDS.2919_mRNA

236. murein D,D-carboxypeptidase (murein5p4p) (periplasm) (rxn08893_c0), EC 3.4.16.4
   H2O + two linked disacharide pentapeptide and tetrapeptide murein units (uncrosslinked, middle of chain) <=> D-Alanine + two linked disacharide tetrapeptide murein units (uncrosslinked, middle of chain)  (cytosol)
   Genes: KA_S6_assembly.RAST.CDS.188 or KA_S6_assembly.RAST.CDS.188_mRNA or KA_S6_assembly.RAST.CDS.3435 or KA_S6_assembly.RAST.CDS.3435_mRNA or KA_S6_assembly.RAST.CDS.4194 or KA_S6_assembly.RAST.CDS.4194_mRNA or KA_S6_assembly.RAST.CDS.875 or KA_S6_assembly.RAST.CDS.875_mRNA

237. isotetradecanoyl-lipoteichoic acid synthesis (n=24), unlinked, D-alanine substituted (rxn10321_c0)
   24 ATP + 24 D-Alanine + Isotetradecanoyllipoteichoic acid (n=24), linked, unsubstituted => 24 PPi + 24 AMP + 48 H+ + Isotetradecanoyllipoteichoic acid (n=24), linked, D-alanine substituted  (cytosol)
   Genes: KA_S6_assembly.RAST.CDS.2919 or KA_S6_assembly.RAST.CDS.2919_mRNA

238. palmitoyl-lipoteichoic acid synthesis (n=24), unlinked, D-alanine substituted (rxn10316_c0)
   24 ATP + 24 D-Alanine + Palmitoyllipoteichoic acid (n=24), linked, unsubstituted => 24 PPi + 24 AMP + 48 H+ + Palmitoyllipoteichoic acid (n=24), linked, D-alanine substituted  (cytosol)
   Genes: KA_S6_assembly.RAST.CDS.2919 or KA_S6_assembly.RAST.CDS.2919_mRNA

239. isohexadecanoyl-lipoteichoic acid synthesis (n=24), unlinked, D-alanine substituted (rxn10324_c0)
   24 ATP + 24 D-Alanine + Isohexadecanoyllipoteichoic acid (n=24), linked, unsubstituted => 24 PPi + 24 AMP + 48 H+ + Isohexadecanoyllipoteichoic acid (n=24), linked, D-alanine substituted  (cytosol)
   Genes: KA_S6_assembly.RAST.CDS.2919 or KA_S6_assembly.RAST.CDS.2919_mRNA

240. anteisopentadecanoyl-lipoteichoic acid synthesis (n=24), unlinked, D-alanine substituted (rxn10323_c0)
   24 ATP + 24 D-Alanine + Anteisopentadecanoyllipoteichoic acid (n=24), linked, unsubstituted => 24 PPi + 24 AMP + 47 H+ + Anteisopentadecanoyllipoteichoic acid (n=24), linked, D-alanine substituted  (cytosol)
   Genes: KA_S6_assembly.RAST.CDS.2919 or KA_S6_assembly.RAST.CDS.2919_mRNA

241. D-alanine-poly(phosphoribitol) ligase (rxn10191_c0), EC 6.1.1.13
   45 ATP + 45 D-Alanine + Prenol-45n teichoic acid => 45 PPi + 45 AMP + 90 H+ + Prenol-45n teichoic acid-alanine substituted  (cytosol)
   Genes: (KA_S6_assembly.RAST.CDS.2919 or KA_S6_assembly.RAST.CDS.2919_mRNA) and (KA_S6_assembly.RAST.CDS.2921 or KA_S6_assembly.RAST.CDS.2921_mRNA) and (KA_S6_assembly.RAST.CDS.2922 or KA_S6_assembly.RAST.CDS.2922_mRNA)

242. isoheptadecanoyl-lipoteichoic acid synthesis (n=24), unlinked, D-alanine substituted (rxn10319_c0)
   24 ATP + 24 D-Alanine + Isoheptadecanoyllipoteichoic acid (n=24), linked, unsubstituted => 24 PPi + 24 AMP + 48 H+ + Isoheptadecanoyllipoteichoic acid (n=24), linked, D-alanine substituted  (cytosol)
   Genes: KA_S6_assembly.RAST.CDS.2919 or KA_S6_assembly.RAST.CDS.2919_mRNA

243. murein D,D-carboxypeptidase (murein5px4p) (periplasm) (rxn08890_c0), EC 3.4.16.4
   H2O + two disacharide linked murein units, pentapeptide crosslinked tetrapeptide (A2pm->D-ala) (middle of chain) <=> D-Alanine + two disacharide linked murein units, tetrapeptide corsslinked tetrapeptide (A2pm->D-ala) (middle of chain)  (cytosol)
   Genes: KA_S6_assembly.RAST.CDS.188 or KA_S6_assembly.RAST.CDS.188_mRNA or KA_S6_assembly.RAST.CDS.3435 or KA_S6_assembly.RAST.CDS.3435_mRNA or KA_S6_assembly.RAST.CDS.4194 or KA_S6_assembly.RAST.CDS.4194_mRNA or KA_S6_assembly.RAST.CDS.875 or KA_S6_assembly.RAST.CDS.875_mRNA

244. anteisoheptadecanoyl-lipoteichoic acid synthesis (n=24), unlinked, D-alanine substituted (rxn10320_c0)
   24 ATP + 24 D-Alanine + Anteisoheptadecanoyllipoteichoic acid (n=24), linked, unsubstituted => 24 PPi + 24 AMP + 48 H+ + Anteisoheptadecanoyllipoteichoic acid (n=24), linked, D-alanine substituted  (cytosol)
   Genes: KA_S6_assembly.RAST.CDS.2919 or KA_S6_assembly.RAST.CDS.2919_mRNA

245. stearoyl-lipoteichoic acid synthesis (n=24), unlinked, D-alanine substituted (rxn10318_c0)
   24 ATP + 24 D-Alanine + Stearoyllipoteichoic acid (n=24), linked, unsubstituted => 24 PPi + 24 AMP + 48 H+ + Stearoyllipoteichoic acid (n=24), linked, D-alanine substituted  (cytosol)
   Genes: KA_S6_assembly.RAST.CDS.2919 or KA_S6_assembly.RAST.CDS.2919_mRNA

246. murein D,D-endopeptidase (murein4px4p) (periplasm) (rxn08895_c0)
   H2O + two disacharide linked murein units, tetrapeptide corsslinked tetrapeptide (A2pm->D-ala) (middle of chain) <=> two linked disacharide tetrapeptide murein units (uncrosslinked, middle of chain)  (cytosol)
   Genes: (KA_S6_assembly.RAST.CDS.188 or KA_S6_assembly.RAST.CDS.188_mRNA or KA_S6_assembly.RAST.CDS.3435 or KA_S6_assembly.RAST.CDS.3435_mRNA or KA_S6_assembly.RAST.CDS.4194 or KA_S6_assembly.RAST.CDS.4194_mRNA or KA_S6_assembly.RAST.CDS.875 or KA_S6_assembly.RAST.CDS.875_mRNA) or (KA_S6_assembly.RAST.CDS.753 or KA_S6_assembly.RAST.CDS.753_mRNA)

247. N-Acetyl-D-glucosamine(anhydrous)N-Acetylmuramyl-tetrapeptide amidase (rxn08076_c0)
   H2O + N-Acetyl-D-glucosamine(anhydrous)N-Acetylmuramyl-tetrapeptide <=> L-alanine-D-glutamate-meso-2,6-diaminoheptanedioate-D-alanine + N-Acetyl-D-glucosamine(anhydrous)N-Acetylmuramic acid  (cytosol)
   Genes: (KA_S6_assembly.RAST.CDS.2526 or KA_S6_assembly.RAST.CDS.2526_mRNA or KA_S6_assembly.RAST.CDS.2657) or (KA_S6_assembly.RAST.CDS.1991 or KA_S6_assembly.RAST.CDS.1991_mRNA or KA_S6_assembly.RAST.CDS.2238 or KA_S6_assembly.RAST.CDS.2238_mRNA or KA_S6_assembly.RAST.CDS.2657 or KA_S6_assembly.RAST.CDS.3599 or KA_S6_assembly.RAST.CDS.3599_mRNA)

248. N-Acetyl-D-glucosamine(anhydrous)N-Acetylmuramyl-tripeptide amidase (rxn08073_c0)
   H2O + N-Acetyl-D-glucosamine(anhydrous)N-Acetylmuramyl-tripeptide <=> L-alanine-D-glutamate-meso-2,6-diaminoheptanedioate + N-Acetyl-D-glucosamine(anhydrous)N-Acetylmuramic acid  (cytosol)
   Genes: (KA_S6_assembly.RAST.CDS.2526 or KA_S6_assembly.RAST.CDS.2526_mRNA or KA_S6_assembly.RAST.CDS.2657) or (KA_S6_assembly.RAST.CDS.1991 or KA_S6_assembly.RAST.CDS.1991_mRNA or KA_S6_assembly.RAST.CDS.2238 or KA_S6_assembly.RAST.CDS.2238_mRNA or KA_S6_assembly.RAST.CDS.2657 or KA_S6_assembly.RAST.CDS.3599 or KA_S6_assembly.RAST.CDS.3599_mRNA)

249. anhydrous-N-Acetylmuramyl-tripeptide amidase (rxn08123_c0)
   H2O + 1,6-anhydrous-N-Acetylmuramyl-tripeptide <=> L-alanine-D-glutamate-meso-2,6-diaminoheptanedioate + 1,6-anhydrous-N-Acetylmuramate  (cytosol)
   Genes: (KA_S6_assembly.RAST.CDS.2526 or KA_S6_assembly.RAST.CDS.2526_mRNA or KA_S6_assembly.RAST.CDS.2657) or (KA_S6_assembly.RAST.CDS.1991 or KA_S6_assembly.RAST.CDS.1991_mRNA or KA_S6_assembly.RAST.CDS.2238 or KA_S6_assembly.RAST.CDS.2238_mRNA or KA_S6_assembly.RAST.CDS.2657 or KA_S6_assembly.RAST.CDS.3599 or KA_S6_assembly.RAST.CDS.3599_mRNA)

250. 1,6-anhydrous-N-Acetylmuramate kinase (rxn08136_c0)
   H2O + ATP + 1,6-anhydrous-N-Acetylmuramate => ADP + MurNAc 6-phosphate  (cytosol)
   Genes: (KA_S6_assembly.RAST.CDS.1316 or KA_S6_assembly.RAST.CDS.1316_mRNA) or KA_S6_assembly.RAST.CDS.1316

251. 3-hydroxyacyl-[acyl-carrier-protein] dehydratase (n-C4:0) (rxn07981_c0), EC 4.2.1.58
   (R)-3-Hydroxyacyl-[acyl-carrier protein] <=> H2O + But-2-enoyl-[acyl-carrier protein]  (cytosol)
   Genes: KA_S6_assembly.RAST.CDS.2735

252. lactate oxidation (rxn08792_c0), EC 1.1.2.3
   L-Lactate + Ubiquinone-8 => Pyruvate + Ubiquinol-8  (cytosol)
   Genes: (KA_S6_assembly.RAST.CDS.3102 or KA_S6_assembly.RAST.CDS.3102_mRNA) or KA_S6_assembly.RAST.CDS.3102

253. isopentadecanoyl-Diacylglycerol kinase (rxn10256_c0), EC 2.7.1.107
   ATP + 1,2-Diisopentadecanoyl-sn-glycerol <=> ADP + 1,2-diisopentadecanoyl-sn-glycerol 3-phosphate  (cytosol)
   Genes: KA_S6_assembly.RAST.CDS.3816 or KA_S6_assembly.RAST.CDS.3816_mRNA

254. isopentadecanoyl-phosphatidate cytidylyltransferase (rxn10223_c0), EC 2.7.7.41
   CTP + 1,2-diisopentadecanoyl-sn-glycerol 3-phosphate => PPi + H+ + CDP-1,2-diisopentadecanoylglycerol  (cytosol)
   Genes: KA_S6_assembly.RAST.CDS.2593 or KA_S6_assembly.RAST.CDS.2593_mRNA

255. anteisopentadecanoyl-lipoteichoic acid synthesis (n=24), linked, N-acetylglucosamine substituted (rxn10314_c0), EC 2.7.8.-
   24 UDP-N-acetylglucosamine + Anteisopentadecanoyllipoteichoic acid (n=24), linked, unsubstituted <=> 24 UDP + Anteisopentadecanoyllipoteichoic acid (n=24), linked, N-acetyl-D-glucosamine  (cytosol)
   Genes: KA_S6_assembly.RAST.CDS.4222 or KA_S6_assembly.RAST.CDS.4222_mRNA

256. diacylglycerol kinase (n-C16:0) (rxn08297_c0), EC 2.7.1.107
   ATP + 1,2-Diacyl-sn-glycerol dihexadecanoyl => ADP + 1,2-dihexadecanoyl-sn-glycerol 3-phosphate  (cytosol)
   Genes: KA_S6_assembly.RAST.CDS.3816 or KA_S6_assembly.RAST.CDS.3816_mRNA

257. CDP-diacylglycerol synthetase (n-C16:0) (rxn08309_c0), EC 2.7.7.41
   CTP + 1,2-dihexadecanoyl-sn-glycerol 3-phosphate => PPi + H+ + CDP-1,2-dihexadecanoylglycerol  (cytosol)
   Genes: KA_S6_assembly.RAST.CDS.2593 or KA_S6_assembly.RAST.CDS.2593_mRNA

258. CDP-Diacylglycerol pyrophostatase (n-C16:0) (rxn08202_c0), EC 3.6.1.26
   H2O + CDP-1,2-dihexadecanoylglycerol => CMP + H+ + 1,2-dihexadecanoyl-sn-glycerol 3-phosphate  (cytosol)
   Genes: KA_S6_assembly.RAST.CDS.3053 or KA_S6_assembly.RAST.CDS.3053_mRNA

259. 14-methyl-trans-pentadec-2-enoyl-ACP:NAD+ oxidoreductase (A-specific) (rxn05450_c0), EC 1.3.1.0
   NADH + H+ + 14-methyl-trans-pentadec-2-enoyl-ACP => NAD + 14-methyl-pentadecanoyl-ACP  (cytosol)
   Genes: KA_S6_assembly.RAST.CDS.1727 or KA_S6_assembly.RAST.CDS.1727_mRNA

260. Undecaprenyl-diphospho-N-acetylmuramoyl-(N-acetylglucosamine)- (rxn03406_c0), EC 6.3.1.2
   ATP + NH3 + Undecaprenyl-diphospho-N-acetylmuramoyl-(N-acetylglucosamine)-L-alanyl-D-glutamyl-L-lysyl-D-alanyl-D-alanine => ADP + Phosphate + H+ + Undecaprenyl-diphospho-N-acetylmuramoyl-(N-acetylglucosamine)-L-alanyl-D-glutaminyl-L-lysyl-D-alanyl-D-alanine  (cytosol)
   Genes: KA_S6_assembly.RAST.CDS.3859 or KA_S6_assembly.RAST.CDS.3859_mRNA

261. 10-methyl-trans-undec-2-enoyl-ACP:NAD+ oxidoreductase (A-specific) (rxn05448_c0), EC 1.3.1.0
   NADH + H+ + 10-methyl-trans-undec-2-enoyl-ACP => NAD + 10-methyl-undecanoyl-ACP  (cytosol)
   Genes: KA_S6_assembly.RAST.CDS.1727 or KA_S6_assembly.RAST.CDS.1727_mRNA

262. 6-methyl-trans-hept-2-enoyl-ACP:NAD+ oxidoreductase (A-specific) (rxn05446_c0), EC 1.3.1.0
   NADH + H+ + 6-methyl-trans-hept-2-enoyl-ACP => NAD + 6-methyl-heptanoyl-ACP  (cytosol)
   Genes: KA_S6_assembly.RAST.CDS.1727 or KA_S6_assembly.RAST.CDS.1727_mRNA

263. 11-methyl-3-hydroxy-dodecanoyl-ACP hydro-lyase (rxn05398_c0), EC 4.2.1.0
   11-methyl-3-hydroxy-dodecanoyl-ACP <=> H2O + 11-methyl-trans-dodec-2-enoyl-ACP  (cytosol)
   Genes: KA_S6_assembly.RAST.CDS.2735 or (KA_S6_assembly.RAST.CDS.2598 or KA_S6_assembly.RAST.CDS.2598_mRNA)

264. 11-methyl-trans-dodec-2-enoyl-ACP:NAD+ oxidoreductase (A-specific) (rxn05442_c0), EC 1.3.1.0
   NADH + H+ + 11-methyl-trans-dodec-2-enoyl-ACP => NAD + 11-methyl-dodecanoyl-ACP  (cytosol)
   Genes: KA_S6_assembly.RAST.CDS.1727 or KA_S6_assembly.RAST.CDS.1727_mRNA

265. 6-methyl-3-hydroxy-octanoyl-ACP hydro-lyase (rxn05365_c0), EC 4.2.1.0
   6-methyl-3-hydroxy-octanoyl-ACP <=> H2O + 6-methyl-trans-oct-2-enoyl-ACP  (cytosol)
   Genes: KA_S6_assembly.RAST.CDS.2735

266. 6-methyl-trans-oct-2-enoyl-ACP:NAD+ oxidoreductase (A-specific) (rxn05434_c0), EC 1.3.1.0
   NADH + H+ + 6-methyl-trans-oct-2-enoyl-ACP => NAD + 6-methyl-octanoyl-ACP  (cytosol)
   Genes: KA_S6_assembly.RAST.CDS.1727 or KA_S6_assembly.RAST.CDS.1727_mRNA

267. 3-hydroxyacyl-[acyl-carrier-protein] dehydratase (n-C12:1) (rxn07976_c0), EC 4.2.1.61
   (R)-3-hydroxy-cis-dodec-5-enoyl-[acyl-carrier protein] <=> H2O + trans-3-cis-5-dodecenoyl-[acyl-carrier protein]  (cytosol)
   Genes: KA_S6_assembly.RAST.CDS.2735 or (KA_S6_assembly.RAST.CDS.2598 or KA_S6_assembly.RAST.CDS.2598_mRNA)

268. 3-hydroxyacyl-[acyl-carrier-protein] dehydratase (n-C18:1) (rxn07980_c0), EC 4.2.1.61
   (R)-3-hydroxy-cis-vacc-11-enoyl-[acyl-carrier protein] <=> H2O + trans-3-cis-11-vacceoyl-[acyl-carrier protein]  (cytosol)
   Genes: KA_S6_assembly.RAST.CDS.2735

269. heptosyltransferase III (LPS core synthesis) (rxn08712_c0)
   ADP-L-glycero-D-manno-heptose + phospho-heptosyl-heptosyl-kdo2-lipidA <=> ADP + heptosyl-phospho-heptosyl-heptosyl-kdo2-lipidA  (cytosol)
   Genes: KA_S6_assembly.RAST.CDS.3082 or KA_S6_assembly.RAST.CDS.3082_mRNA

270. GDP-mannose mannosyl hydrolase (rxn08599_c0)
   H2O + GDP-mannose <=> GDP + D-Mannose  (cytosol)
   Genes: (KA_S6_assembly.RAST.CDS.837 or KA_S6_assembly.RAST.CDS.837_mRNA) or KA_S6_assembly.RAST.CDS.837

271. glucosyltransferase I (LPS core synthesis) (rxn08618_c0)
   UDP-glucose + inner core oligosaccharide lipid A <=> UDP + 4 H+ + glucosyl-inner core oligosaccharide lipid A  (cytosol)
   Genes: KA_S6_assembly.RAST.CDS.3081 or KA_S6_assembly.RAST.CDS.3081_mRNA

272. 14-methyl-3-hydroxy-hexa-decanoyl-ACP hydro-lyase (rxn05381_c0), EC 4.2.1.0
   14-methyl-3-hydroxy-hexa-decanoyl-ACP <=> H2O + 14-methyl-trans-hexa-dec-2-enoyl-ACP  (cytosol)
   Genes: KA_S6_assembly.RAST.CDS.2735 or (KA_S6_assembly.RAST.CDS.2598 or KA_S6_assembly.RAST.CDS.2598_mRNA)

273. 14-methyl-trans-hexa-dec-2-enoyl-ACP:NAD+ oxidoreductase (A-specific) (rxn05438_c0), EC 1.3.1.0
   NADH + H+ + 14-methyl-trans-hexa-dec-2-enoyl-ACP => NAD + 14-methyl-hexa-decanoyl-ACP  (cytosol)
   Genes: KA_S6_assembly.RAST.CDS.1727 or KA_S6_assembly.RAST.CDS.1727_mRNA

274. Acetyl-CoA:maltose O-acetyltransferase (rxn01133_c0), EC 2.3.1.79
   Acetyl-CoA + Maltose => CoA + Acetyl-maltose  (cytosol)
   Genes: KA_S6_assembly.RAST.CDS.448 or KA_S6_assembly.RAST.CDS.448_mRNA

275. aminopeptidase (rxn12643_c0), EC 3.4.13.18
   H2O + Ala-Leu => L-Alanine + L-Leucine  (cytosol)
   Genes: (KA_S6_assembly.RAST.CDS.1378 or KA_S6_assembly.RAST.CDS.1378_mRNA or KA_S6_assembly.RAST.CDS.2586 or KA_S6_assembly.RAST.CDS.2586_mRNA) or (KA_S6_assembly.RAST.CDS.2338 or KA_S6_assembly.RAST.CDS.2338_mRNA or KA_S6_assembly.RAST.CDS.3630 or KA_S6_assembly.RAST.CDS.3630_mRNA) or (KA_S6_assembly.RAST.CDS.215 or KA_S6_assembly.RAST.CDS.215_mRNA) or (KA_S6_assembly.RAST.CDS.2721 or KA_S6_assembly.RAST.CDS.2721_mRNA) or KA_S6_assembly.RAST.CDS.5 or (KA_S6_assembly.RAST.CDS.3676 or KA_S6_assembly.RAST.CDS.3676_mRNA) or KA_S6_assembly.RAST.CDS.5

276. 15-methyl-3-hydroxy-hexa-decanoyl-ACP hydro-lyase (rxn05406_c0), EC 4.2.1.0
   15-methyl-3-hydroxy-hexa-decanoyl-ACP <=> H2O + 15-methyl-trans-hexa-dec-2-enoyl-ACP  (cytosol)
   Genes: KA_S6_assembly.RAST.CDS.2735 or (KA_S6_assembly.RAST.CDS.2598 or KA_S6_assembly.RAST.CDS.2598_mRNA)

277. 15-methyl-trans-hexa-dec-2-enoyl-ACP:NAD+ oxidoreductase (A-specific) (rxn05444_c0), EC 1.3.1.0
   NADH + H+ + 15-methyl-trans-hexa-dec-2-enoyl-ACP => NAD + 15-methyl-hexa-decanoyl-ACP  (cytosol)
   Genes: KA_S6_assembly.RAST.CDS.1727 or KA_S6_assembly.RAST.CDS.1727_mRNA

278. GTP GTP guanylyltransferase (rxn07846_c0), EC 2.7.7.65
   2 GTP => 2 PPi + 2 H+ + cdiGMP  (cytosol)
   Genes: KA_S6_assembly.RAST.CDS.2949

279. cyclic bis(3->5')diguanylate 3-guanylylhydrolase (rxn14146_c0), EC 3.1.4.52
   H2O + cdiGMP <=> H+ + 5'-Phosphoguanylyl(3'->5')guanosine  (cytosol)
   Genes: KA_S6_assembly.RAST.CDS.3796 or (KA_S6_assembly.RAST.CDS.2942 or KA_S6_assembly.RAST.CDS.3497 or KA_S6_assembly.RAST.CDS.779 or KA_S6_assembly.RAST.CDS.780) or KA_S6_assembly.RAST.CDS.3186 or KA_S6_assembly.RAST.CDS.4095 or KA_S6_assembly.RAST.CDS.1073 or KA_S6_assembly.RAST.CDS.3182 or KA_S6_assembly.RAST.CDS.1730

280. FACOAL170(anteiso) (rxn05251_c0), EC 6.2.1.3
   ATP + CoA + fa12 => PPi + AMP + fa12coa  (cytosol)
   Genes: KA_S6_assembly.RAST.CDS.1082 or KA_S6_assembly.RAST.CDS.1082_mRNA

281. fatty-acid-CoA thioesterase (tetradecenoate) (rxn08442_c0)
   H2O + Tetradecenoyl-CoA => CoA + 2 H+ + tetradecenoate  (cytosol)
   Genes: KA_S6_assembly.RAST.CDS.471 or KA_S6_assembly.RAST.CDS.471_mRNA

282. 3-hydroxyacyl-[acyl-carrier-protein] dehydratase (n-C16:1) (rxn07978_c0), EC 4.2.1.61
   (R)-3-hydroxy-cis-palm-9-eoyl-[acyl-carrier protein] <=> H2O + trans-3-cis-9-palmitoleoyl-[acyl-carrier protein]  (cytosol)
   Genes: KA_S6_assembly.RAST.CDS.2735

283. polyphosphate kinase (rxn09176_c0), EC 2.7.4.1
   ATP + Phosphate <=> ADP + PPi  (cytosol)
   Genes: KA_S6_assembly.RAST.CDS.3638 or KA_S6_assembly.RAST.CDS.3638_mRNA

284. dTDP-6-deoxy-L-mannose:NADP+ 4-oxidoreductase (rxn03269_c0), EC 1.1.1.133
   NADP + GDP-L-rhamnose <=> NADPH + H+ + GDP-4-oxo-L-rhamnose  (cytosol)
   Genes: KA_S6_assembly.RAST.CDS.848 or KA_S6_assembly.RAST.CDS.848_mRNA

285. D-Mannitol-1-phosphate:NAD+ 5-oxidoreductase (rxn00546_c0), EC 1.1.1.17
   NAD + D-mannitol-1-phosphate <=> NADH + H+ + D-fructose-6-phosphate  (cytosol)
   Genes: KA_S6_assembly.RAST.CDS.3107 or KA_S6_assembly.RAST.CDS.3107_mRNA

286. D mannose 6 phosphate aldose ketose isomerase (rxn00559_c0), EC 5.3.1.8
   D-mannose-6-phosphate <=> D-fructose-6-phosphate  (cytosol)
   Genes: (KA_S6_assembly.RAST.CDS.1340 or KA_S6_assembly.RAST.CDS.1340_mRNA) or (KA_S6_assembly.RAST.CDS.2458 or KA_S6_assembly.RAST.CDS.2458_mRNA)

287. D glucose 6 phosphate aldose ketose isomerase (rxn00558_c0), EC 5.3.1.9
   D-glucose-6-phosphate <=> D-fructose-6-phosphate  (cytosol)
   Genes: (KA_S6_assembly.RAST.CDS.3832 or KA_S6_assembly.RAST.CDS.3832_mRNA) or (KA_S6_assembly.RAST.CDS.2452 or KA_S6_assembly.RAST.CDS.2452_mRNA) or (KA_S6_assembly.RAST.CDS.2453 or KA_S6_assembly.RAST.CDS.2453_mRNA)

288. isohexadecanoyl-Diacylglycerol kinase (rxn10258_c0), EC 2.7.1.107
   ATP + 1,2-Diisohexadecanoyl-sn-glycerol => ADP + 1,2-diisohexadecanoyl-sn-glycerol 3-phosphate  (cytosol)
   Genes: KA_S6_assembly.RAST.CDS.3816 or KA_S6_assembly.RAST.CDS.3816_mRNA

289. isohexadecanoyl-phosphatidate cytidylyltransferase (rxn10225_c0), EC 2.7.7.41
   CTP + 1,2-diisohexadecanoyl-sn-glycerol 3-phosphate => PPi + H+ + CDP-1,2-diisohexadecanoylglycerol  (cytosol)
   Genes: KA_S6_assembly.RAST.CDS.2593 or KA_S6_assembly.RAST.CDS.2593_mRNA

290. Lysophospholipase L2 (2-acylglycerophosphoglycerol, n-C14:1) (rxn08847_c0), EC 3.1.1.5
   H2O + 2-Acyl-sn-glycero-3-phosphoglycerol tetradec-7-enoyl => H+ + Glycerophosphoglycerol + tetradecenoate  (cytosol)
   Genes: KA_S6_assembly.RAST.CDS.4121 or KA_S6_assembly.RAST.CDS.4121_mRNA